glycerol degradation III in an organism or community that the file does not name
Subsystem of filtered-Reactions.tbl (DriesClose/Validation-PaRMMoSaHN), a genome-scale metabolic model of an organism or community that the file does not name. It holds 6 reactions and 6 genes.

- Glycerol => H2O + 3-Hydroxypropanal in the cytosol. glycerol hydro-lyase (3-hydroxypropanal-forming) (EC 4.2.1.30), encoded by NOEMGP_17325 or NOEMGP_18460.
- NAD + 1,3-Propanediol <=> H+ + NADH + 3-Hydroxypropanal in the cytosol. propane-1,3-diol:NAD+ 1-oxidoreductase (EC 1.1.1.202), encoded by NOEMGP_07960 or NOEMGP_11310 or NOEMGP_12045 or NOEMGP_14250.
- Glycerol => H2O + Lactaldehyde in the cytosol. Glycerol hydro-lyase (EC 4.2.1.30), encoded by NOEMGP_17325 or NOEMGP_18460.
- H+ + NADH + Propanal <=> NAD + Optal in the cytosol. Propane-1,3-diol:NAD+ 1-oxidoreductase (EC 1.1.1.1), encoded by NOEMGP_07960 or NOEMGP_11310 or NOEMGP_12045 or NOEMGP_14250.
- Glycerol => H2O + L-Lactaldehyde in the cytosol. Glycerol hydro-lyase (EC 4.2.1.30), encoded by NOEMGP_17325 or NOEMGP_18460.
- Glycerol => H2O + D-Lactaldehyde in the cytosol. Glycerol hydro-lyase (EC 4.2.1.30), encoded by NOEMGP_17325 or NOEMGP_18460.

Genes: NOEMGP_17325, NOEMGP_18460, NOEMGP_07960, NOEMGP_11310, NOEMGP_12045, NOEMGP_14250